Organism: Homo sapiens
Category: Metabolic

Reactions
1. NADH + Dihydroxyacetone phosphate + Hydrogen Ion => NAD + Glycerol 3-phosphate; catalysed by Glycerol-3-phosphate dehydrogenase [NAD(+)], cytoplasmic (GPD1)
2. gamma-Linolenoyl-CoA + Glycerol 3-phosphate => Coenzyme A + LPA(18:3(6Z,9Z,12Z)/0:0); catalysed by Glycerol-3-phosphate acyltransferase 1, mitochondrial (GPAM)
3. LPA(18:3(6Z,9Z,12Z)/0:0) + Stearidonoyl-CoA => Coenzyme A + PA(18:3(6Z,9Z,12Z)/18:4(6Z,9Z,12Z,15Z)); catalysed by 1-acyl-sn-glycerol-3-phosphate acyltransferase alpha (AGPAT1)
4. Water + PA(18:3(6Z,9Z,12Z)/18:4(6Z,9Z,12Z,15Z)) => DG(18:3(6Z,9Z,12Z)/18:4(6Z,9Z,12Z,15Z)/0:0) + Phosphate; catalysed by Phosphatidate phosphatase LPIN1 (LPIN1)
5. DG(18:3(6Z,9Z,12Z)/18:4(6Z,9Z,12Z,15Z)/0:0) + Eicosadienoyl-CoA => Coenzyme A + TG(18:3(6Z,9Z,12Z)/18:4(6Z,9Z,12Z,15Z)/20:2(11Z,14Z)); catalysed by Diacylglycerol O-acyltransferase 1 (DGAT1)

Linked pathways
Glycolysis via Dihydroxyacetone phosphate

Proteins
Glycerol-3-phosphate acyltransferase 1, mitochondrial (GPAM, Q9HCL2); Glycerol-3-phosphate dehydrogenase [NAD(+)], cytoplasmic (GPD1, P21695); 1-acyl-sn-glycerol-3-phosphate acyltransferase alpha (AGPAT1, Q99943); Diacylglycerol O-acyltransferase 1 (DGAT1, O75907); Phosphatidate phosphatase LPIN1 (LPIN1, Q14693)

Metabolites
Coenzyme A; DG(18:3(6Z,9Z,12Z)/18:4(6Z,9Z,12Z,15Z)/0:0); Dihydroxyacetone phosphate; Eicosadienoyl-CoA; Glycerol 3-phosphate; Hydrogen Ion; LPA(18:3(6Z,9Z,12Z)/0:0); NAD; NADH; PA(18:3(6Z,9Z,12Z)/18:4(6Z,9Z,12Z,15Z)); Phosphate; Stearidonoyl-CoA; TG(18:3(6Z,9Z,12Z)/18:4(6Z,9Z,12Z,15Z)/20:2(11Z,14Z)); Water; gamma-Linolenoyl-CoA

Description
A triglyceride (TG, triacylglycerol, TAG, or triacylglyceride) is an ester derived from glycerol and three fatty acids. Triglycerides are the main constituents of body fat in humans and other animals, as well as vegetable fat. They are also present in the blood to enable the bidirectional transference of adipose fat and blood glucose from the liver, and are a major component of human skin oils. (Wikipedia) De novo biosynthesis of triglycerides is also known as the phosphatidic acid pathway, and it is mainly associated with the liver and adipose tissue. All membrane-localized enzymes are coloured dark green in the image. First, dihydroxyacetone phosphate (or glycerone phosphate) from glycolysis is used by the cytosolic enzyme glycerol-3-phosphate dehydrogenase [NAD(+)] to synthesize sn-glycerol 3-phosphate. Second, the mitochondrial outer membrane enzyme glycerol-3-phosphate acyltransferase esterifies an acyl-group to the sn-1 position of sn-glycerol 3-phosphate to form 1-acyl-sn-glycerol 3-phosphate (lysophosphatidic acid or LPA). The next three steps are localized to the endoplasmic reticulum membrane. The enzyme 1-acyl-sn-glycerol-3-phosphate acyltransferase converts LPA into phosphatidic acid (1,2-diacyl-sn-glycerol 3-phosphate) by esterifying an acyl-group to the sn-2 position of the glycerol backbone. Next, magnesium-dependent phosphatidate phosphatase catalyzes the conversion of phosphatidic acid into diacylglycerol. Last, the enzyme diacylglycerol O-acyltransferase synthesizes triacylglycerol from diacylglycerol and a fatty acyl-CoA.

References
PMID 18238778, PMID 21873652, PMID 16214399, PMID 8944226, PMID 24549054, PMID 7772607, PMID 14702039, PMID 17974005

Pathway: De Novo Triacylglycerol Biosynthesis TG(18:3(6Z,9Z,12Z)/18:4(6Z,9Z,12Z,15Z)/20:2(11Z,14Z)) (SMP0033321, PW034223)